palmitate biosynthesis I (type I fatty acid synthase) in an organism or community that the file does not name
Subsystem of GCA_003086375-draft (mjrimon/Sulfolobus-panGEM), a genome-scale metabolic model of an organism or community that the file does not name. It holds 7 reactions and 1 gene.

1. (3R)-3-Hydroxypalmitoyl-[acyl-carrier-protein]:NADP+ oxidoreductase (rxn05336_c0), EC 1.1.1.100
   NADP + R-3-hydroxypalmitoyl-acyl-carrierprotein- <-> H+ + NADPH + 3-oxohexadecanoyl-acp  (cytosol)
   Genes: PVU70797.1
   KEGG R04543; MetaNetX MNXR94946

2. (3R)-3-Hydroxyhexanoyl-[acyl-carrier-protein]:NADP+ oxidoreductase (rxn05337_c0), EC 1.1.1.100
   NADP + D-3-Hydroxyhexanoyl-[acp] <-> H+ + NADPH + 3-Oxohexanoyl-[acp]  (cytosol)
   Genes: PVU70797.1
   KEGG R04953; MetaNetX MNXR94952

3. (3R)-3-Hydroxydecanoyl-[acyl-carrier-protein]:NADP+ oxidoreductase (rxn05338_c0), EC 1.1.1.100
   H+ + NADPH + 3-oxodecanoyl-acp -> NADP + (R)-3-Hydroxydecanoyl-[acyl-carrier protein]  (cytosol)
   Genes: PVU70797.1
   KEGG R04534; MetaNetX MNXR94941

4. (3R)-3-Hydroxybutanoyl-[acyl-carrier protein]:NADP+ oxidoreductase (rxn05339_c0), EC 1.1.1.100
   NADP + (R)-3-Hydroxybutanoyl-[acyl-carrier protein] <-> H+ + NADPH + Acetoacetyl-ACP  (cytosol)
   Genes: PVU70797.1
   KEGG R04533; MetaNetX MNXR94951

5. (3R)-3-Hydroxydodecanoyl-[acyl-carrier-protein]:NADP+ oxidoreductase (rxn05340_c0), EC 1.1.1.100
   NADP + D-3-Hydroxydodecanoyl-[acp] <-> H+ + NADPH + 3-oxododecanoyl-acp  (cytosol)
   Genes: PVU70797.1
   KEGG R04964; MetaNetX MNXR94942

6. (3R)-3-Hydroxyoctanoyl-[acyl-carrier-protein]:NADP+ oxidoreductase (rxn05341_c0), EC 1.1.1.100
   NADP + (R)-3-Hydroxyoctanoyl-[acyl-carrier protein] <-> H+ + NADPH + 3-oxooctanoyl-acp  (cytosol)
   Genes: PVU70797.1
   KEGG R04536; MetaNetX MNXR94953

7. (3R)-3-Hydroxytetradecanoyl-[acyl-carrier-protein]:NADP+ oxidoreductase (rxn05342_c0), EC 1.1.1.100
   NADP + HMA <-> H+ + NADPH + 3-oxotetradecanoyl-acp  (cytosol)
   Genes: PVU70797.1
   KEGG R04566; MetaNetX MNXR94944